alpha-tomatine degradation in an organism or community that the file does not name
Subsystem of GCF_000154205.1_ASM15420v1_genomic (zimmmermann-kogadeeva-group/GEMsembler), a genome-scale metabolic model of an organism or community that the file does not name. It holds 15 reactions and 20 genes.

1. cellobiose glucohydrolase, EC 3.2.1.21
   H2O + CELB → 2 beta-D-Glucose  (cytosol)
   Genes: NZ_DS362220.1_41623_39449 or NZ_DS362223.1_67013_69217 or NZ_DS362232.1_66223_64130 or NZ_DS362233.1_73623_71461 or NZ_DS362239.1_136662_134482 or NZ_DS362239.1_1971_1 or NZ_DS362239.1_4354_2186 or NZ_DS362239.1_10263_7993 or NZ_DS362241.1_151371_149257 or NZ_DS362247.1_162725_160542 or NZ_DS362247.1_78846_76702 or NZ_DS362248.1_287189_289378 or NZ_DS362248.1_228541_226328 or NZ_DS362248.1_63760_65928 or NZ_DS362248.1_209389_207245 or NZ_DS362248.1_283086_285365 or NZ_DS362248.1_71045_73336 or NZ_DS362248.1_280930_282909 or NZ_DS362249.1_313044_310948 or NZ_DS362249.1_441661_443925

2. cellobiose glucohydrolase, EC 3.2.1.21
   H2O + CELB → 2 D-Glucose  (cytosol)
   Genes: NZ_DS362220.1_41623_39449 or NZ_DS362223.1_67013_69217 or NZ_DS362232.1_66223_64130 or NZ_DS362233.1_73623_71461 or NZ_DS362239.1_136662_134482 or NZ_DS362239.1_1971_1 or NZ_DS362239.1_4354_2186 or NZ_DS362239.1_10263_7993 or NZ_DS362241.1_151371_149257 or NZ_DS362247.1_162725_160542 or NZ_DS362247.1_78846_76702 or NZ_DS362248.1_287189_289378 or NZ_DS362248.1_228541_226328 or NZ_DS362248.1_63760_65928 or NZ_DS362248.1_209389_207245 or NZ_DS362248.1_283086_285365 or NZ_DS362248.1_71045_73336 or NZ_DS362248.1_280930_282909 or NZ_DS362249.1_313044_310948 or NZ_DS362249.1_441661_443925

3. beta-glucosidase (methyl-alpha-D-glucoside), EC 3.2.1.21
   H2O + alpha-Methyl-D-glucoside ⇌ D-Glucose + Methanol  (cytosol)
   Genes: NZ_DS362220.1_41623_39449 or NZ_DS362223.1_67013_69217 or NZ_DS362232.1_66223_64130 or NZ_DS362233.1_73623_71461 or NZ_DS362239.1_136662_134482 or NZ_DS362239.1_1971_1 or NZ_DS362239.1_4354_2186 or NZ_DS362239.1_10263_7993 or NZ_DS362241.1_151371_149257 or NZ_DS362247.1_162725_160542 or NZ_DS362247.1_78846_76702 or NZ_DS362248.1_287189_289378 or NZ_DS362248.1_228541_226328 or NZ_DS362248.1_63760_65928 or NZ_DS362248.1_209389_207245 or NZ_DS362248.1_283086_285365 or NZ_DS362248.1_71045_73336 or NZ_DS362248.1_280930_282909 or NZ_DS362249.1_313044_310948 or NZ_DS362249.1_441661_443925

4. beta-glucosidase, EC 3.2.1.21
   H2O + beta-Methylglucoside ⇌ D-Glucose + Methanol  (cytosol)
   Genes: NZ_DS362220.1_41623_39449 or NZ_DS362223.1_67013_69217 or NZ_DS362232.1_66223_64130 or NZ_DS362233.1_73623_71461 or NZ_DS362239.1_136662_134482 or NZ_DS362239.1_1971_1 or NZ_DS362239.1_4354_2186 or NZ_DS362239.1_10263_7993 or NZ_DS362241.1_151371_149257 or NZ_DS362247.1_162725_160542 or NZ_DS362247.1_78846_76702 or NZ_DS362248.1_287189_289378 or NZ_DS362248.1_228541_226328 or NZ_DS362248.1_63760_65928 or NZ_DS362248.1_209389_207245 or NZ_DS362248.1_283086_285365 or NZ_DS362248.1_71045_73336 or NZ_DS362248.1_280930_282909 or NZ_DS362249.1_313044_310948 or NZ_DS362249.1_441661_443925

5. beta-D-Glucosyl-2-coumarinate glucohydrolase, EC 3.2.1.21
   H2O + beta-D-Glucosyl-2-coumarinate → D-Glucose + 2-Coumarinate  (cytosol)
   Genes: NZ_DS362220.1_41623_39449 or NZ_DS362223.1_67013_69217 or NZ_DS362232.1_66223_64130 or NZ_DS362233.1_73623_71461 or NZ_DS362239.1_136662_134482 or NZ_DS362239.1_1971_1 or NZ_DS362239.1_4354_2186 or NZ_DS362239.1_10263_7993 or NZ_DS362241.1_151371_149257 or NZ_DS362247.1_162725_160542 or NZ_DS362247.1_78846_76702 or NZ_DS362248.1_287189_289378 or NZ_DS362248.1_228541_226328 or NZ_DS362248.1_63760_65928 or NZ_DS362248.1_209389_207245 or NZ_DS362248.1_283086_285365 or NZ_DS362248.1_71045_73336 or NZ_DS362248.1_280930_282909 or NZ_DS362249.1_313044_310948 or NZ_DS362249.1_441661_443925

6. D-Glucoside glucohydrolase, EC 3.2.1.21
   H2O + D-Glucoside → D-Glucose + ROH  (cytosol)
   Genes: NZ_DS362220.1_41623_39449 or NZ_DS362223.1_67013_69217 or NZ_DS362232.1_66223_64130 or NZ_DS362233.1_73623_71461 or NZ_DS362239.1_136662_134482 or NZ_DS362239.1_1971_1 or NZ_DS362239.1_4354_2186 or NZ_DS362239.1_10263_7993 or NZ_DS362241.1_151371_149257 or NZ_DS362247.1_162725_160542 or NZ_DS362247.1_78846_76702 or NZ_DS362248.1_287189_289378 or NZ_DS362248.1_228541_226328 or NZ_DS362248.1_63760_65928 or NZ_DS362248.1_209389_207245 or NZ_DS362248.1_283086_285365 or NZ_DS362248.1_71045_73336 or NZ_DS362248.1_280930_282909 or NZ_DS362249.1_313044_310948 or NZ_DS362249.1_441661_443925

7. Cyanoglycoside glucohydrolase, EC 3.2.1.21
   H2O + Cyanoglycoside → D-Glucose + Cyanohydrin  (cytosol)
   Genes: NZ_DS362220.1_41623_39449 or NZ_DS362223.1_67013_69217 or NZ_DS362232.1_66223_64130 or NZ_DS362233.1_73623_71461 or NZ_DS362239.1_136662_134482 or NZ_DS362239.1_1971_1 or NZ_DS362239.1_4354_2186 or NZ_DS362239.1_10263_7993 or NZ_DS362241.1_151371_149257 or NZ_DS362247.1_162725_160542 or NZ_DS362247.1_78846_76702 or NZ_DS362248.1_287189_289378 or NZ_DS362248.1_228541_226328 or NZ_DS362248.1_63760_65928 or NZ_DS362248.1_209389_207245 or NZ_DS362248.1_283086_285365 or NZ_DS362248.1_71045_73336 or NZ_DS362248.1_280930_282909 or NZ_DS362249.1_313044_310948 or NZ_DS362249.1_441661_443925

8. cellobiose glucohydrolase, EC 3.2.1.21
   H2O + beta-Cellobiose → 2 beta-D-Glucose  (cytosol)
   Genes: NZ_DS362220.1_41623_39449 or NZ_DS362223.1_67013_69217 or NZ_DS362232.1_66223_64130 or NZ_DS362233.1_73623_71461 or NZ_DS362239.1_136662_134482 or NZ_DS362239.1_1971_1 or NZ_DS362239.1_4354_2186 or NZ_DS362239.1_10263_7993 or NZ_DS362241.1_151371_149257 or NZ_DS362247.1_162725_160542 or NZ_DS362247.1_78846_76702 or NZ_DS362248.1_287189_289378 or NZ_DS362248.1_228541_226328 or NZ_DS362248.1_63760_65928 or NZ_DS362248.1_209389_207245 or NZ_DS362248.1_283086_285365 or NZ_DS362248.1_71045_73336 or NZ_DS362248.1_280930_282909 or NZ_DS362249.1_313044_310948 or NZ_DS362249.1_441661_443925

9. cellobiose glucohydrolase, EC 3.2.1.21
   H2O + alpha-Cellobiose → 2 ALPHA-D-GLUCOSE  (cytosol)
   Genes: NZ_DS362220.1_41623_39449 or NZ_DS362223.1_67013_69217 or NZ_DS362232.1_66223_64130 or NZ_DS362233.1_73623_71461 or NZ_DS362239.1_136662_134482 or NZ_DS362239.1_1971_1 or NZ_DS362239.1_4354_2186 or NZ_DS362239.1_10263_7993 or NZ_DS362241.1_151371_149257 or NZ_DS362247.1_162725_160542 or NZ_DS362247.1_78846_76702 or NZ_DS362248.1_287189_289378 or NZ_DS362248.1_228541_226328 or NZ_DS362248.1_63760_65928 or NZ_DS362248.1_209389_207245 or NZ_DS362248.1_283086_285365 or NZ_DS362248.1_71045_73336 or NZ_DS362248.1_280930_282909 or NZ_DS362249.1_313044_310948 or NZ_DS362249.1_441661_443925

10. Cyanoglycoside glucohydrolase, EC 3.2.1.21
   H2O + Cyanoglycoside → beta-D-Glucose + Cyanohydrin  (cytosol)
   Genes: NZ_DS362220.1_41623_39449 or NZ_DS362223.1_67013_69217 or NZ_DS362232.1_66223_64130 or NZ_DS362233.1_73623_71461 or NZ_DS362239.1_136662_134482 or NZ_DS362239.1_1971_1 or NZ_DS362239.1_4354_2186 or NZ_DS362239.1_10263_7993 or NZ_DS362241.1_151371_149257 or NZ_DS362247.1_162725_160542 or NZ_DS362247.1_78846_76702 or NZ_DS362248.1_287189_289378 or NZ_DS362248.1_228541_226328 or NZ_DS362248.1_63760_65928 or NZ_DS362248.1_209389_207245 or NZ_DS362248.1_283086_285365 or NZ_DS362248.1_71045_73336 or NZ_DS362248.1_280930_282909 or NZ_DS362249.1_313044_310948 or NZ_DS362249.1_441661_443925

11. Cyanoglycoside glucohydrolase, EC 3.2.1.21
   H2O + Cyanoglycoside → Cyanohydrin + ALPHA-D-GLUCOSE  (cytosol)
   Genes: NZ_DS362220.1_41623_39449 or NZ_DS362223.1_67013_69217 or NZ_DS362232.1_66223_64130 or NZ_DS362233.1_73623_71461 or NZ_DS362239.1_136662_134482 or NZ_DS362239.1_1971_1 or NZ_DS362239.1_4354_2186 or NZ_DS362239.1_10263_7993 or NZ_DS362241.1_151371_149257 or NZ_DS362247.1_162725_160542 or NZ_DS362247.1_78846_76702 or NZ_DS362248.1_287189_289378 or NZ_DS362248.1_228541_226328 or NZ_DS362248.1_63760_65928 or NZ_DS362248.1_209389_207245 or NZ_DS362248.1_283086_285365 or NZ_DS362248.1_71045_73336 or NZ_DS362248.1_280930_282909 or NZ_DS362249.1_313044_310948 or NZ_DS362249.1_441661_443925

12. beta-D-Glucosyl-2-coumarinate glucohydrolase, EC 3.2.1.21
   H2O + beta-D-Glucosyl-2-coumarinate → beta-D-Glucose + 2-Coumarinate  (cytosol)
   Genes: NZ_DS362220.1_41623_39449 or NZ_DS362223.1_67013_69217 or NZ_DS362232.1_66223_64130 or NZ_DS362233.1_73623_71461 or NZ_DS362239.1_136662_134482 or NZ_DS362239.1_1971_1 or NZ_DS362239.1_4354_2186 or NZ_DS362239.1_10263_7993 or NZ_DS362241.1_151371_149257 or NZ_DS362247.1_162725_160542 or NZ_DS362247.1_78846_76702 or NZ_DS362248.1_287189_289378 or NZ_DS362248.1_228541_226328 or NZ_DS362248.1_63760_65928 or NZ_DS362248.1_209389_207245 or NZ_DS362248.1_283086_285365 or NZ_DS362248.1_71045_73336 or NZ_DS362248.1_280930_282909 or NZ_DS362249.1_313044_310948 or NZ_DS362249.1_441661_443925

13. beta-D-Glucosyl-2-coumarinate glucohydrolase, EC 3.2.1.21
   H2O + beta-D-Glucosyl-2-coumarinate → 2-Coumarinate + ALPHA-D-GLUCOSE  (cytosol)
   Genes: NZ_DS362220.1_41623_39449 or NZ_DS362223.1_67013_69217 or NZ_DS362232.1_66223_64130 or NZ_DS362233.1_73623_71461 or NZ_DS362239.1_136662_134482 or NZ_DS362239.1_1971_1 or NZ_DS362239.1_4354_2186 or NZ_DS362239.1_10263_7993 or NZ_DS362241.1_151371_149257 or NZ_DS362247.1_162725_160542 or NZ_DS362247.1_78846_76702 or NZ_DS362248.1_287189_289378 or NZ_DS362248.1_228541_226328 or NZ_DS362248.1_63760_65928 or NZ_DS362248.1_209389_207245 or NZ_DS362248.1_283086_285365 or NZ_DS362248.1_71045_73336 or NZ_DS362248.1_280930_282909 or NZ_DS362249.1_313044_310948 or NZ_DS362249.1_441661_443925

14. 1,4-beta-D-Glucan glucohydrolase, EC 3.2.1.21
   H2O + Cellulose → beta-D-Glucose  (cytosol)
   Genes: NZ_DS362220.1_41623_39449 or NZ_DS362223.1_67013_69217 or NZ_DS362232.1_66223_64130 or NZ_DS362233.1_73623_71461 or NZ_DS362239.1_136662_134482 or NZ_DS362239.1_1971_1 or NZ_DS362239.1_4354_2186 or NZ_DS362239.1_10263_7993 or NZ_DS362241.1_151371_149257 or NZ_DS362247.1_162725_160542 or NZ_DS362247.1_78846_76702 or NZ_DS362248.1_287189_289378 or NZ_DS362248.1_228541_226328 or NZ_DS362248.1_63760_65928 or NZ_DS362248.1_209389_207245 or NZ_DS362248.1_283086_285365 or NZ_DS362248.1_71045_73336 or NZ_DS362248.1_280930_282909 or NZ_DS362249.1_313044_310948 or NZ_DS362249.1_441661_443925

15. Extracellular cellulose degradation, EC 3.2.1.21
   499 H2O + Cellulose-e0 → 500 D-Glucose  (extracellular space)
   Genes: NZ_DS362220.1_41623_39449 or NZ_DS362223.1_67013_69217 or NZ_DS362232.1_66223_64130 or NZ_DS362233.1_73623_71461 or NZ_DS362239.1_136662_134482 or NZ_DS362239.1_1971_1 or NZ_DS362239.1_4354_2186 or NZ_DS362239.1_10263_7993 or NZ_DS362241.1_151371_149257 or NZ_DS362247.1_162725_160542 or NZ_DS362247.1_78846_76702 or NZ_DS362248.1_287189_289378 or NZ_DS362248.1_228541_226328 or NZ_DS362248.1_63760_65928 or NZ_DS362248.1_209389_207245 or NZ_DS362248.1_283086_285365 or NZ_DS362248.1_71045_73336 or NZ_DS362248.1_280930_282909 or NZ_DS362249.1_313044_310948 or NZ_DS362249.1_441661_443925

Genes: NZ_DS362220.1_41623_39449, NZ_DS362223.1_67013_69217, NZ_DS362232.1_66223_64130, NZ_DS362233.1_73623_71461, NZ_DS362239.1_136662_134482, NZ_DS362239.1_1971_1, NZ_DS362239.1_4354_2186, NZ_DS362239.1_10263_7993, NZ_DS362241.1_151371_149257, NZ_DS362247.1_162725_160542, NZ_DS362247.1_78846_76702, NZ_DS362248.1_287189_289378, NZ_DS362248.1_228541_226328, NZ_DS362248.1_63760_65928, NZ_DS362248.1_209389_207245, NZ_DS362248.1_283086_285365, NZ_DS362248.1_71045_73336, NZ_DS362248.1_280930_282909, NZ_DS362249.1_313044_310948, NZ_DS362249.1_441661_443925